One subsystem of Model Exported from COBRA Toolbox (emilpaulitz/PCM), a genome-scale metabolic model of Arabidopsis thaliana: 4 reactions and 18 genes.

- Chorismate <=> Prephenate in the chloroplast. Chorismate pyruvatemutase (EC 5.4.99.5), encoded by CM1 [AT3G29200] or lcl_NC_003074.8_prot_NP_566846.1_5497.
- alpha-Ketoglutarate, 2-Oxoglutarate + Arogenate <=> Glutamate + Prephenate in the chloroplast. L-arogenate:2-oxoglutarate aminotransferase (EC 2.6.1.79), encoded by lcl_NC_003071.7_prot_NP_001031394.1_2571 or lcl_NC_003071.7_prot_NP_565529.1_2570 or lcl_NC_003071.7_prot_NP_850022.1_2572.
- Oxaloacetate + Arogenate <=> Aspartate + Prephenate in the chloroplast. L-arogenate:2-oxoglutarate aminotransferase (EC 2.6.1.57, 2.6.1.78), encoded by AAT [At2g22250]. Imported from aragem model, gpr from Uniprot
- H+, proton + Arogenate => H2O, water + CO2, carbon dioxide + Phenylalanine in the chloroplast. AGN dehydratase (EC 4.2.1.91), encoded by ADT6 [AT1G08250] or PD1 [AT2G27820] or ADT5 [AT5G22630] or lcl_NC_003070.9_prot_NP_001031024.1_2275 or lcl_NC_003070.9_prot_NP_172644.1_2274 or lcl_NC_003070.9_prot_NP_563809.1_1529 or lcl_NC_003071.7_prot_NP_180350.1_3641 or lcl_NC_003074.8_prot_NP_001325505.1_1359 or lcl_NC_003074.8_prot_NP_187420.1_1360 or lcl_NC_003074.8_prot_NP_190058.1_6000 or lcl_NC_003074.8_prot_NP_974249.1_1361 or lcl_NC_003076.8_prot_NP_197655.1_3818.

Genes: CM1, lcl_NC_003074.8_prot_NP_566846.1_5497, lcl_NC_003071.7_prot_NP_001031394.1_2571, lcl_NC_003071.7_prot_NP_565529.1_2570, lcl_NC_003071.7_prot_NP_850022.1_2572, ADT6, PD1, ADT5, lcl_NC_003070.9_prot_NP_001031024.1_2275, lcl_NC_003070.9_prot_NP_172644.1_2274, lcl_NC_003070.9_prot_NP_563809.1_1529, lcl_NC_003071.7_prot_NP_180350.1_3641, lcl_NC_003074.8_prot_NP_001325505.1_1359, lcl_NC_003074.8_prot_NP_187420.1_1360, lcl_NC_003074.8_prot_NP_190058.1_6000, lcl_NC_003074.8_prot_NP_974249.1_1361, lcl_NC_003076.8_prot_NP_197655.1_3818, AAT

Subsystem: MetaCyc:L-phenylalanine biosynthesis II